Cardiolipin Biosynthesis CL(i-12:0/i-17:0/a-21:0/a-13:0) (SMP0052751, PW053659)

Organism: Homo sapiens
Category: Disease

Summary:
Cardiolipin (CL) is an important component of the inner mitochondrial membrane where it constitutes about 20% of the total lipid composition. It is essential for the optimal function of numerous enzymes that are involved in mitochondrial energy metabolism. (Wikipedia) Cardiolipin biosynthesis occurs mainly in the mitochondria, but there also exists an alternative synthesis route for CDP-diacylglycerol that takes place in the endoplasmic reticulum. This second route may supplement this pathway. All membrane-localized enzymes are coloured dark green in the image. First, dihydroxyacetone phosphate (or glycerone phosphate) from glycolysis is used by the cytosolic enzyme glycerol-3-phosphate dehydrogenase [NAD(+)] to synthesize sn-glycerol 3-phosphate. Second, the mitochondrial outer membrane enzyme glycerol-3-phosphate acyltransferase esterifies an acyl-group to the sn-1 position of sn-glycerol 3-phosphate to form 1-acyl-sn-glycerol 3-phosphate (lysophosphatidic acid or LPA). Third, the enzyme 1-acyl-sn-glycerol-3-phosphate acyltransferase converts LPA into phosphatidic acid (PA or 1,2-diacyl-sn-glycerol 3-phosphate) by esterifying an acyl-group to the sn-2 position of the glycerol backbone. PA is then transferred to the inner mitochondrial membrane to continue cardiolipin synthesis. Fourth, magnesium-dependent phosphatidate cytidylyltransferase catalyzes the conversion of PA into CDP-diacylglycerol. Fifth, CDP-diacylglycerol--glycerol-3-phosphate 3-phosphatidyltransferase synthesizes phosphatidylglycerophosphate (PGP). Sixth, phosphatidylglycerophosphatase and protein-tyrosine phosphatase dephosphorylates PGP to form phosphatidylglycerol (PG). Last, cardiolipin synthase catalyzes the synthesis of cardiolipin by transferring a phosphatidyl group from a second CDP-diacylglycerol to PG. It requires a divalent metal cation cofactor. Newly synthesized cardiolipins undergo remodeling, a process carried out by the enzyme tafazzin. A mutated tafazzin gene disrupts this post-synthetic remodeling and causes Barth syndrome (BTHS), an X-linked human disease (PMID: 16973164). BTHS patients seem to lack acyl specificity and consequently, many potential cardiolipin species can exist (PMID: 16226238).

Proteins:
Phosphatidate cytidylyltransferase 2 (CDS2, O95674); Cardiolipin synthase (CRLS1, Q9UJA2); CDP-diacylglycerol--glycerol-3-phosphate 3-phosphatidyltransferase, mitochondrial (PGS1, Q32NB8); Glycerol-3-phosphate acyltransferase 1, mitochondrial (GPAM, Q9HCL2); Glycerol-3-phosphate dehydrogenase [NAD(+)], cytoplasmic (GPD1, P21695); Phosphatidylglycerophosphatase and protein-tyrosine phosphatase 1 (PTPMT1, Q8WUK0); 1-acyl-sn-glycerol-3-phosphate acyltransferase epsilon (AGPAT5, Q9NUQ2)

Metabolites:
CDP-DG(a-21:0/a-13:0); CDP-DG(i-12:0/i-17:0); CL(i-12:0/i-17:0/a-21:0/a-13:0); Coenzyme A; Cytidine monophosphate; Cytidine triphosphate; Dihydroxyacetone phosphate; Glycerol 3-phosphate; Hydrogen Ion; Isododecanoyl-CoA; Isoheptadecanoyl-CoA; LPA(i-12:0/0:0); NAD; NADH; PA(i-12:0/i-17:0); PG(i-12:0/i-17:0); PGP(i-12:0/i-17:0); Phosphate; Pyrophosphate; Water

Steps:
1. NADH + Dihydroxyacetone phosphate + Hydrogen Ion => NAD + Glycerol 3-phosphate; enzyme: Glycerol-3-phosphate dehydrogenase [NAD(+)], cytoplasmic (GPD1)
2. Isododecanoyl-CoA + Glycerol 3-phosphate => Coenzyme A + LPA(i-12:0/0:0); enzyme: Glycerol-3-phosphate acyltransferase 1, mitochondrial (GPAM)
3. LPA(i-12:0/0:0) + Isoheptadecanoyl-CoA => Coenzyme A + PA(i-12:0/i-17:0); enzyme: 1-acyl-sn-glycerol-3-phosphate acyltransferase epsilon (AGPAT5)
4. Cytidine triphosphate + PA(i-12:0/i-17:0) => CDP-DG(i-12:0/i-17:0) + Pyrophosphate; enzyme: Phosphatidate cytidylyltransferase 2 (CDS2); EC 2.7.7.41
5. CDP-DG(i-12:0/i-17:0) + Glycerol 3-phosphate => Cytidine monophosphate + PGP(i-12:0/i-17:0); enzyme: CDP-diacylglycerol--glycerol-3-phosphate 3-phosphatidyltransferase, mitochondrial (PGS1); EC 2.7.8.5
6. PGP(i-12:0/i-17:0) + Water => PG(i-12:0/i-17:0) + Phosphate; enzyme: Phosphatidylglycerophosphatase and protein-tyrosine phosphatase 1 (PTPMT1)
7. PG(i-12:0/i-17:0) + CDP-DG(a-21:0/a-13:0) => CL(i-12:0/i-17:0/a-21:0/a-13:0) + Cytidine monophosphate; enzyme: Cardiolipin synthase (CRLS1)

Linked pathways:
Glycolysis via Dihydroxyacetone phosphate

References:
PMID 16678169, PMID 21173190, PMID 22409430, PMID 18238778, PMID 16460752, PMID 24549054, PMID 7772607, PMID 14702039, PMID 17974005